Transport, Outer Membrane Porin in Clostridium methylpentosum DSM 5476
Subsystem of EMBL GEMs Clostridium methylpentosum DSM 5476, a genome-scale metabolic model of Clostridium methylpentosum DSM 5476. It holds 17 reactions.
The model file names no subsystems; reactions are grouped by the subsystem or pathway that their identifiers have in BiGG, VMH, KEGG or MetaCyc, so a group may be only a fragment of its pathway.

1. Adenine transport via diffusion (extracellular to periplasm)
   Adenine [extracellular space] <=> Adenine [periplasm]

2. GlcNAc-anhMurNAc transport via diffusion (extracellular to periplasm)
   N-Acetyl-D-glucosamine(anhydrous)N-Acetylmuramic acid [extracellular space] <=> N-Acetyl-D-glucosamine(anhydrous)N-Acetylmuramic acid [periplasm]

3. L-arginine transport via diffusion (extracellular to periplasm)
   L-Arginine [extracellular space] <=> L-Arginine [periplasm]

4. Cadmium (Cd+2) transport via diffusion (extracellular to periplasm)
   Cadmium [extracellular space] <=> Cadmium [periplasm]

5. Chloride (Cl-1) transport via diffusion (extracellular to periplasm)
   Chloride [extracellular space] <=> Chloride [periplasm]

6. Copper (Cu+2) transport via diffusion (extracellular to periplasm)
   Cu2+ [extracellular space] <=> Cu2+ [periplasm]

7. Glycerophoglycerol transport via diffusion (extracellular to periplasm)
   Glycerophosphoglycerol [extracellular space] <=> Glycerophosphoglycerol [periplasm]

8. H2O transport via diffusion (extracellular to periplasm)
   H2O [extracellular space] <=> H2O [periplasm]
   Genes: none (spontaneous)

9. H2s transport via diffusion (extracellular to periplasm)
   Hydrogen sulfide [extracellular space] <=> Hydrogen sulfide [periplasm]

10. L-histidine transport via diffusion (extracellular to periplasm)
   L-Histidine [extracellular space] <=> L-Histidine [periplasm]

11. Potassium transport via diffusion (extracellular to periplasm)
   Potassium [extracellular space] <=> Potassium [periplasm]

12. Magnesium (Mg+2) transport via diffusion (extracellular to periplasm)
   Magnesium [extracellular space] <=> Magnesium [periplasm]

13. Manganese (Mn+2) transport via diffusion (extracellular to periplasm)
   Mn2+ [extracellular space] <=> Mn2+ [periplasm]

14. Ammonia transport via diffusion (extracellular to periplasm)
   Ammonium [extracellular space] <=> Ammonium [periplasm]
   Genes: none (spontaneous)

15. Nitrate transport via diffusion (extracellular to periplasm)
   Nitrate [extracellular space] <=> Nitrate [periplasm]

16. Propionate transport via diffusion
   Propionate (n-C3:0) [extracellular space] <=> Propionate (n-C3:0) [periplasm]

17. L-proline transport via diffusion (extracellular to periplasm)
   L-Proline [extracellular space] <=> L-Proline [periplasm]